Anaplerotic Reactions in an organism or community that the file does not name
Subsystem of target_model_temp_malcoa (kaist-sbml/gem), a genome-scale metabolic model of an organism or community that the file does not name. It holds 8 reactions and 10 genes.

1. Isocitrate lyase, EC 4.1.3.1
   Isocitrate -> Glyoxylate + Succinate  (cytoplasm)
   Genes: SVEN_RS27635

2. malate synthase, EC 2.3.3.9
   Glyoxylate + H2O + Acetyl-CoA -> CoA + H+ + L-Malate  (cytoplasm)
   Genes: SVEN_RS27680 or SVEN_RS30270 or SVEN_RS27630

3. malic enzyme (NAD), EC 1.1.1.38, 1.1.1.39
   NAD+ + L-Malate -> CO2 + NADH + Pyruvate  (cytoplasm)
   Genes: SVEN_RS24565 or SVEN_RS13400

4. malic enzyme (NADP), EC 1.1.1.40
   NADP+ + L-Malate -> Pyruvate + NADPH + CO2  (cytoplasm)
   Genes: SVEN_RS24565 or SVEN_RS13400

5. inorganic diphosphatase, EC 3.6.1.1
   Diphosphate + H2O -> H+ + 2 Phosphate  (cytoplasm)
   Genes: SVEN_RS16135

6. inorganic diphosphatase (one proton translocation), EC 3.6.1.1
   Diphosphate [cytoplasm] + H2O [cytoplasm] -> 2 Phosphate [cytoplasm] + H+ [extracellular]
   Genes: SVEN_RS16405

7. phosphoenolpyruvate carboxykinase (GTP)
   Oxaloacetate + GTP -> GDP + Phosphoenolpyruvate + CO2  (cytoplasm)
   Genes: SVEN_RS23125

8. phosphoenolpyruvate carboxylase, EC 4.1.1.31
   CO2 + H2O + Phosphoenolpyruvate -> H+ + Phosphate + Oxaloacetate  (cytoplasm)
   Genes: SVEN_RS14605

Genes: SVEN_RS27635, SVEN_RS27680, SVEN_RS30270, SVEN_RS27630, SVEN_RS24565, SVEN_RS13400, SVEN_RS23125, SVEN_RS16135, SVEN_RS16405, SVEN_RS14605